AGORA2 Providencia alcalifaciens PAL 1: Purine synthesis
Organism: Providencia alcalifaciens PAL 1
15 reactions and 13 genes.
Reactions are grouped by the subsystem they have in other AGORA2 strains.

1. adenylsuccinate lyase, EC 4.3.2.2
   N6-(1,2-Dicarboxyethyl)-AMP <=> AMP + Fumarate  (cytoplasm)
   Genes: HMPREF1566_RS02375 or HMPREF1566_RS02375
   Rhea 16856; KEGG R01083; MetaNetX MNXR95493

2. adenylosuccinate lyase, EC 4.3.2.2
   (S)-2-[5-Amino-1-(5-phospho-D-ribosyl)imidazole-4-carboxamido]succinate <=> 5-Amino-1-(5-Phospho-D-ribosyl)imidazole-4-carboxamide + Fumarate  (cytoplasm)
   Genes: HMPREF1566_RS02375
   MetaNetX MNXR95494

3. Phosphoribosylaminoimidazolecarboxamide Formyltransferase, EC 2.1.2.3
   10-Formyltetrahydrofolate + 5-Amino-1-(5-Phospho-D-ribosyl)imidazole-4-carboxamide <=> 5-Formamido-1-(5-phospho-D-ribosyl)imidazole-4-carboxamide + 5,6,7,8-Tetrahydrofolate  (cytoplasm)
   Genes: HMPREF1566_RS14315
   Rhea 22195; KEGG R04560; MetaNetX MNXR95639

4. IMP Cyclohydrolase, EC 2.1.2.3, 3.5.4.10
   H2O + IMP <=> 5-Formamido-1-(5-phospho-D-ribosyl)imidazole-4-carboxamide  (cytoplasm)
   Genes: HMPREF1566_RS14315
   Rhea 18448; KEGG R01127; MetaNetX MNXR100783

5. 1-(5-Phosphoribosyl)-5-amino-4-imidazolecarboxamide:pyrophosphate phosphoribosyltransferase
   5-Amino-4-imidazolecarboxyamide + 5-Phospho-alpha-D-ribose 1-diphosphate => 5-Amino-1-(5-Phospho-D-ribosyl)imidazole-4-carboxamide + H+ + Diphosphate  (cytoplasm)
   Genes: HMPREF1566_RS18700

6. phosphoribosylaminoimidazole carboxylase (mutase rxn), EC 5.4.99.18
   5-amino-1-(5-phospho-D-ribosyl)imidazole-4-carboxylate <=> 5-phosphoribosyl-5-carboxyaminoimidazole  (cytoplasm)
   Genes: HMPREF1566_RS15540

7. Glutamine Phosphoribosyldiphosphate Amidotransferase, EC 2.4.2.14
   L-glutamine + H2O + 5-Phospho-alpha-D-ribose 1-diphosphate => L-glutamate + Diphosphate + 5-Phospho-beta-D-ribosylamine  (cytoplasm)
   Genes: HMPREF1566_RS01360
   Rhea 14908; KEGG R01072; MetaNetX MNXR100287

8. phosphoribosylglycinamide synthetase, EC 6.3.4.13
   ATP + Glycine + 5-Phospho-beta-D-ribosylamine => ADP + N1-(5-Phospho-D-ribosyl)glycinamide + H+ + phosphate  (cytoplasm)
   Genes: HMPREF1566_RS14320
   MetaNetX MNXR69784

9. phosphoribosylglycinamide formyltransferase, irreversible, EC 2.1.2.2
   10-Formyltetrahydrofolate + N1-(5-Phospho-D-ribosyl)glycinamide => N2-Formyl-N1-(5-phospho-D-ribosyl)glycinamide + H+ + 5,6,7,8-Tetrahydrofolate  (cytoplasm)
   Genes: HMPREF1566_RS02620
   MetaNetX MNXR2551

10. Phosphoribosylformylglycinamidine Synthase, EC 6.3.5.3
   ATP + N2-Formyl-N1-(5-phospho-D-ribosyl)glycinamide + L-glutamine + H2O => ADP + 2-(Formamido)-N1-(5-phospho-D-ribosyl)acetamidine + L-glutamate + H+ + phosphate  (cytoplasm)
   Genes: HMPREF1566_RS00780 and HMPREF1566_RS00780
   MetaNetX MNXR103165

11. phosphoribosylaminoimidazole synthase, EC 6.3.3.1
   ATP + 2-(Formamido)-N1-(5-phospho-D-ribosyl)acetamidine => ADP + 5-amino-1-(5-phospho-D-ribosyl)imidazole + 2 H+ + phosphate  (cytoplasm)
   Genes: HMPREF1566_RS02625
   MetaNetX MNXR103157

12. phosphoribosylaminoimidazole carboxylase, EC 6.3.4.18
   5-amino-1-(5-phospho-D-ribosyl)imidazole + ATP + Bicarbonate => 5-phosphoribosyl-5-carboxyaminoimidazole + ADP + H+ + phosphate  (cytoplasm)
   Genes: HMPREF1566_RS15545

13. GAR transformylase-T, EC 2.1.2.-
   ATP + Formate + N1-(5-Phospho-D-ribosyl)glycinamide => ADP + N2-Formyl-N1-(5-phospho-D-ribosyl)glycinamide + H+ + phosphate  (cytoplasm)
   Genes: HMPREF1566_RS18955
   MetaNetX MNXR2552

14. Insosine Kinase, EC 2.7.1.73
   ATP + Inosine => ADP + H+ + IMP  (cytoplasm)
   Genes: HMPREF1566_RS18655
   Rhea 21143; KEGG R01131; MetaNetX MNXR100845

15. phosphoribosylaminoimidazolesuccinocarboxamide synthase, EC 6.3.2.6
   5-amino-1-(5-phospho-D-ribosyl)imidazole-4-carboxylate + L-aspartate + ATP => (S)-2-[5-Amino-1-(5-phospho-D-ribosyl)imidazole-4-carboxamido]succinate + ADP + H+ + phosphate  (cytoplasm)
   Genes: HMPREF1566_RS02685
   MetaNetX MNXR103158